Isoprenoid Biosynthesis in Agrobacterium fabrum str. C58
Subsystem of Agrobacterium tumefaciens str. C58 SEED model (ModelSEED/ProjectNotebooks), a genome-scale metabolic model of Agrobacterium fabrum str. C58. It holds 3 reactions and 2 genes.

1. MECDPDH (rxn05293)
   NADH + H+ + 2-C-methyl-D-erythritol2-4-cyclodiphosphate => H2O + NAD + 1-Hydroxy-2-methyl-2-butenyl 4-diphosphate  (cytosol)
   Genes: peg.2012

2. 1-hydroxy-2-methyl-2-(E)-butenyl 4-diphosphate reductase (ipdp) (rxn08756), EC 1.17.1.2
   NADH + H+ + 1-Hydroxy-2-methyl-2-butenyl 4-diphosphate => H2O + NAD + Isopentenyldiphosphate  (cytosol)
   Genes: peg.1138

3. 1-hydroxy-2-methyl-2-(E)-butenyl 4-diphosphate reductase (dmpp) (rxn08352), EC 1.17.1.2
   NADH + H+ + 1-Hydroxy-2-methyl-2-butenyl 4-diphosphate => H2O + NAD + DMAPP  (cytosol)
   Genes: peg.1138

Genes: peg.1138, peg.2012